Kineococcus radiotolerans SRS30216 SEED model (ModelSEED/ProjectNotebooks): Heme and Siroheme Biosynthesis
Organism: Kineococcus radiotolerans SRS30216 = ATCC BAA-149
11 reactions and 9 genes.

- 2 5-Aminolevulinate -> 2 H2O + H+ + Porphobilinogen in the cytosol. 5-Aminolevulinate hydro-lyase(adding 5-aminolevulinate and (EC 4.2.1.24), encoded by peg.1468.
- H2O + 4 Porphobilinogen -> 4 NH3 + Hydroxymethylbilane in the cytosol. Porphobilinogen ammonia-lyase (polymerizing) (EC 2.5.1.61), encoded by peg.3989.
- Hydroxymethylbilane <-> H2O + UroporphyrinogenIII in the cytosol. Hydroxymethylbilane hydro-lyase(cyclizing) (EC 4.2.1.75), encoded by peg.1466.
- 4 H+ + UroporphyrinogenIII <-> 4 CO2 + CoproporphyrinogenIII in the cytosol. Uroporphyrinogen-III carboxy-lyase (EC 4.1.1.37), encoded by peg.2828.
- 2 S-Adenosyl-L-methionine + UroporphyrinogenIII <-> 2 S-Adenosyl-homocysteine + 2 H+ + Precorrin 2 in the cytosol. S-Adenosyl-L-methionine:uroporphyrin-III C-methyltransferase (EC 2.1.1.107), encoded by (peg.1397) or (peg.1466).
- 2 H+ + Siroheme <-> Sirohydrochlorin + Fe2+ in the cytosol. S-Adenosyl-L-methionine:uroporphyrin-III C-methyltransferase (EC 4.99.1.4), encoded by peg.1397.
- Protoporphyrin + Fe2+ <-> Heme + 2 H+ in the cytosol. Protoporphyrin ferro-lyase (EC 4.99.1.1), encoded by peg.2863.
- 4 H+ + UroporphyrinogenI <-> 4 CO2 + CoproporphyrinogenI in the cytosol. Uroporphyrinogen I carboxy-lyase (EC 4.1.1.37), encoded by peg.2828.
- NADPH + H+ + L-Glutamyl-tRNA-Glu <-> NADP + L-Glutamate1-semialdehyde + tRNA-Glu in the cytosol. L-glutamate-semialdehyde: NADP+ (EC 1.2.1.70), encoded by peg.3990.
- 5-Aminolevulinate <-> L-Glutamate1-semialdehyde in the cytosol. (S)-4-Amino-5-oxopentanoate 4,5-aminomutase (EC 5.4.3.8), encoded by peg.1474.
- 3 O2 + 2 ProtoporphyrinogenIX <-> 6 H2O + 2 Protoporphyrin in the cytosol. Protoporphyrinogen-IX:oxygen oxidoreductase (EC 1.3.3.4), encoded by peg.2827.

Genes: peg.1468, peg.1397, peg.1466, peg.2828, peg.3989, peg.3990, peg.2863, peg.2827, peg.1474